# Biosynthesis of cofactors - Caenibius tardaugens (part 1 of 2)
KEGG pathway ntd01240
Organism: Caenibius tardaugens (Prokaryotes > Bacteria > Alphaproteobacteria > Caenibius)
Derived from the reference map by orthology, which does not show that the pathway is active here.
Class: Pathway map

## Cobalamin biosynthesis, aerobic, uroporphyrinogen III => precorrin 2 => cobyrinate a,c-diamide (module M00925, complete in this genome)
1. Uroporphyrinogen III => Precorrin 2. 2 S-Adenosyl-L-methionine + Uroporphyrinogen III <=> 2 S-Adenosyl-L-homocysteine + Precorrin 2 (R03194, EC 2.1.1.107). Catalysed by uroporphyrin-III C-methyltransferase / precorrin-2 dehydrogenase / sirohydrochlorin ferrochelatase: EGO55_14875; uroporphyrin-III C-methyltransferase: cobA (EGO55_13370).
2. Precorrin 2 => Precorrin 3A. S-Adenosyl-L-methionine + Precorrin 2 <=> S-Adenosyl-L-homocysteine + Precorrin 3A + H+ (R03948, EC 2.1.1.130). Catalysed by precorrin-2/cobalt-factor-2 C20-methyltransferase: cobI (EGO55_18810).
3. Precorrin 3A => Precorrin 3B. Precorrin 3A + Oxygen + NADH + H+ <=> Precorrin 3B + NAD+ + H2O (R05217, EC 1.14.13.83). Catalysed by precorrin-3B synthase: EGO55_18800.
4. Precorrin 3B => Precorrin 4. S-Adenosyl-L-methionine + Precorrin 3B <=> S-Adenosyl-L-homocysteine + Precorrin 4 (R05180, EC 2.1.1.131). Catalysed by precorrin-3B C17-methyltransferase / cobalt-factor III methyltransferase: cobJ (EGO55_18815).
5. Precorrin 4 => Precorrin 5. S-Adenosyl-L-methionine + Precorrin 4 <=> S-Adenosyl-L-homocysteine + Precorrin 5 (R05181, EC 2.1.1.133). Catalysed by precorrin-4/cobalt-precorrin-4 C11-methyltransferase: cobM (EGO55_18835).
6. Precorrin 5 => Precorrin 6X. Precorrin 6X + Acetate + S-Adenosyl-L-homocysteine <=> Precorrin 5 + S-Adenosyl-L-methionine + H2O (R05219, EC 2.1.1.152). Catalysed by precorrin-6A synthase: EGO55_18845.
7. Precorrin 6X => Precorrin 6Y. Precorrin 6Y + NADP+ <=> Precorrin 6X + NADPH + H+ (R05150, EC 1.3.1.54). Catalysed by precorrin-6A/cobalt-precorrin-6A reductase: EGO55_18820.
8. Precorrin 6Y => Precorrin 8X. 2 S-Adenosyl-L-methionine + Precorrin 6Y <=> 2 S-Adenosyl-L-homocysteine + Precorrin 8X + CO2 (R05149, EC 2.1.1.132). Catalysed by precorrin-6B C5,15-methyltransferase / cobalt-precorrin-6B C5,C15-methyltransferase: EGO55_18825.
9. Precorrin 8X <=> Hydrogenobyrinate (R05177, EC 5.4.99.61). Catalysed by precorrin-8X/cobalt-precorrin-8 methylmutase: EGO55_18805.
10. Hydrogenobyrinate => Hydrogenobyrinate a,c diamide. Hydrogenobyrinate + 2 L-Glutamine + 2 ATP + 2 H2O <=> Hydrogenobyrinate a,c diamide + 2 Orthophosphate + 2 L-Glutamate + 2 ADP (R05224, EC 6.3.5.9). Catalysed by cobyrinic acid a,c-diamide synthase: EGO55_18840.
11. Hydrogenobyrinate a,c diamide => Cob(II)yrinate a,c diamide. Hydrogenobyrinate a,c diamide + Cobalt ion + ATP + H2O <=> Cob(II)yrinate a,c diamide + Orthophosphate + ADP + H+ (R05227, EC 6.6.1.2). Catalysed by cobaltochelatase CobN: cobN (EGO55_18795); cobaltochelatase CobS: cobS (EGO55_00730); cobaltochelatase CobT: cobT (EGO55_00420).

## Cobalamin biosynthesis, cobyrinate a,c-diamide => cobalamin (module M00122, complete in this genome)
1. Cob(II)yrinate a,c diamide => Adenosyl cobyrinate a,c diamide. 2 ATP + 2 Cob(II)yrinate a,c diamide + [Reduced NADPH---hemoprotein reductase] <=> 2 Triphosphate + 2 Adenosyl cobyrinate a,c diamide + [Oxidized NADPH---hemoprotein reductase] (R12184, EC 2.5.1.17). Catalysed by cob(I)alamin adenosyltransferase: EGO55_11435; cob(I)alamin adenosyltransferase: cobO (EGO55_18850).
2. Adenosyl cobyrinate a,c diamide => Adenosyl cobyrinate hexaamide. Adenosyl cobyrinate a,c diamide + 4 L-Glutamine + 4 ATP + 4 H2O <=> Adenosyl cobyrinate hexaamide + 4 L-Glutamate + 4 Orthophosphate + 4 ADP (R05225, EC 6.3.5.10). Catalysed by adenosylcobyric acid synthase: EGO55_10940, EGO55_18890.
3. Adenosyl cobyrinate hexaamide => Adenosyl cobinamide. ATP + Adenosyl cobyrinate hexaamide + (R)-1-Aminopropan-2-ol <=> ADP + Orthophosphate + Adenosyl cobinamide (R07302, EC 6.3.1.10). Catalysed by cobalamin biosynthesis protein CobC: EGO55_10935; adenosylcobinamide-phosphate synthase: cobD (EGO55_18885).
4. Adenosyl cobinamide => Adenosyl cobinamide phosphate. Adenosyl cobinamide + ATP <=> Adenosyl cobinamide phosphate + ADP (R05221, EC 2.7.1.156). Catalysed by adenosylcobinamide kinase / adenosylcobinamide-phosphate guanylyltransferase: EGO55_18895. Alternatively: Adenosyl cobinamide + GTP <=> Adenosyl cobinamide phosphate + GDP (R06558, EC 2.7.1.156). Catalysed by adenosylcobinamide kinase / adenosylcobinamide-phosphate guanylyltransferase: EGO55_18895.
- Alternative to steps 3-4: Adenosyl cobyrinate hexaamide => Adenosyl cobinamide phosphate. Adenosyl cobyrinate hexaamide + D-1-Aminopropan-2-ol O-phosphate + ATP <=> Adenosyl cobinamide phosphate + ADP + Orthophosphate (R06529, EC 6.3.1.10). Catalysed by cobalamin biosynthesis protein CobC: EGO55_10935; adenosylcobinamide-phosphate synthase: cobD.
5. Adenosyl cobinamide phosphate => Adenosine-GDP-cobinamide. Adenosyl cobinamide phosphate + GTP <=> Adenosine-GDP-cobinamide + Diphosphate (R05222, EC 2.7.7.62). Catalysed by adenosylcobinamide kinase / adenosylcobinamide-phosphate guanylyltransferase: EGO55_18895.
6. New starting compound: Dimethylbenzimidazole => N1-(5-Phospho-alpha-D-ribosyl)-5,6-dimethylbenzimidazole. Nicotinate D-ribonucleotide + Dimethylbenzimidazole <=> Nicotinate + N1-(5-Phospho-alpha-D-ribosyl)-5,6-dimethylbenzimidazole + H+ (R04148, EC 2.4.2.21). Catalysed by nicotinate-nucleotide--dimethylbenzimidazole phosphoribosyltransferase: cobT (EGO55_18865).
7. N1-(5-Phospho-alpha-D-ribosyl)-5,6-dimethylbenzimidazole => alpha-Ribazole. N1-(5-Phospho-alpha-D-ribosyl)-5,6-dimethylbenzimidazole + H2O <=> alpha-Ribazole + Orthophosphate (R04594, EC 3.1.3.73). Catalysed by alpha-ribazole phosphatase: EGO55_18870.
8. Adenosine-GDP-cobinamide + alpha-Ribazole => Cobamide coenzyme. Cobamide coenzyme + GMP <=> Adenosine-GDP-cobinamide + alpha-Ribazole (R05223, EC 2.7.8.26). Catalysed by adenosylcobinamide-GDP ribazoletransferase: EGO55_18875.

## Pyrimidine ribonucleotide biosynthesis, UMP => UDP/UTP,CDP/CTP (module M00052, complete in this genome)
1. UMP <=> UDP. ATP + UMP <=> ADP + UDP (R00158, EC 2.7.4.22). Catalysed by uridylate kinase: EGO55_15425.
2. UDP <=> UTP. ATP + UDP <=> ADP + UTP (R00156, EC 2.7.4.6). Catalysed by nucleoside-diphosphate kinase: EGO55_16480.
3. UTP => CTP. ATP + UTP + Ammonia <=> ADP + Orthophosphate + CTP (R00571, EC 6.3.4.2). Catalysed by CTP synthase: EGO55_19945. Alternatively: ATP + UTP + L-Glutamine + H2O <=> ADP + Orthophosphate + CTP + L-Glutamate (R00573, EC 6.3.4.2). Catalysed by CTP synthase: EGO55_19945.
4. CTP <=> CDP. ATP + CDP <=> ADP + CTP (R00570, EC 2.7.4.6). Catalysed by nucleoside-diphosphate kinase: EGO55_16480.

## NAD biosynthesis, aspartate => quinolinate => NAD (module M00115, complete in this genome)
1. L-Aspartate => Iminoaspartate. L-Aspartate + Oxygen <=> Iminoaspartate + Hydrogen peroxide (R00481, EC 1.4.3.16). Catalysed by L-aspartate oxidase: EGO55_09865.
2. Iminoaspartate => Quinolinate. Quinolinate + 2 H2O + Orthophosphate <=> Iminoaspartate + Glycerone phosphate (R04292, EC 2.5.1.72). Catalysed by quinolinate synthase: nadA (EGO55_12500).
3. Quinolinate => Nicotinate D-ribonucleotide. Nicotinate D-ribonucleotide + Diphosphate + CO2 <=> Quinolinate + 5-Phospho-alpha-D-ribose 1-diphosphate (R03348, EC 2.4.2.19). Catalysed by nicotinate-nucleotide pyrophosphorylase (carboxylating): nadC (EGO55_08830).
4. Nicotinate D-ribonucleotide => Deamino-NAD+. ATP + Nicotinate D-ribonucleotide <=> Diphosphate + Deamino-NAD+ (R03005, EC 2.7.7.18). Catalysed by nicotinate-nucleotide adenylyltransferase: EGO55_08380.
5. Deamino-NAD+ => NAD+. ATP + Deamino-NAD+ + Ammonia <=> AMP + Diphosphate + NAD+ (R00189, EC 6.3.1.5). Catalysed by NAD+ synthase: EGO55_15845.

## Coenzyme A biosynthesis, pantothenate => CoA (module M00120, complete in this genome)
1. Pantothenate => D-4'-Phosphopantothenate. ATP + Pantothenate <=> ADP + D-4'-Phosphopantothenate (R03018, EC 2.7.1.33). Catalysed by type III pantothenate kinase: EGO55_20060.
2. D-4'-Phosphopantothenate => (R)-4'-Phosphopantothenoyl-L-cysteine. CTP + D-4'-Phosphopantothenate + L-Cysteine <=> CMP + Diphosphate + (R)-4'-Phosphopantothenoyl-L-cysteine (R04231, EC 6.3.2.5). Catalysed by phosphopantothenoylcysteine decarboxylase / phosphopantothenate---cysteine ligase: EGO55_11795.
3. (R)-4'-Phosphopantothenoyl-L-cysteine => Pantetheine 4'-phosphate. (R)-4'-Phosphopantothenoyl-L-cysteine <=> Pantetheine 4'-phosphate + CO2 (R03269, EC 4.1.1.36). Catalysed by phosphopantothenoylcysteine decarboxylase / phosphopantothenate---cysteine ligase: EGO55_11795.
4. Pantetheine 4'-phosphate => Dephospho-CoA. ATP + Pantetheine 4'-phosphate <=> Diphosphate + Dephospho-CoA (R03035, EC 2.7.7.3). Catalysed by pantetheine-phosphate adenylyltransferase: EGO55_17860.
5. Dephospho-CoA => CoA. ATP + Dephospho-CoA <=> ADP + CoA (R00130, EC 2.7.1.24). Catalysed by dephospho-CoA kinase: EGO55_08585.

## Biotin biosynthesis, pimeloyl-ACP/CoA => biotin (module M00123, complete in this genome)
1. Pimeloyl-[acyl-carrier protein] => 8-Amino-7-oxononanoate. Pimeloyl-[acyl-carrier protein] + L-Alanine <=> 8-Amino-7-oxononanoate + Acyl-carrier protein + CO2 (R10124, EC 2.3.1.47). Catalysed by 8-amino-7-oxononanoate synthase: EGO55_16565.
2. New starting compound: Pimeloyl-CoA => 8-Amino-7-oxononanoate. Pimeloyl-CoA + L-Alanine <=> 8-Amino-7-oxononanoate + CoA + CO2 (R03210, EC 2.3.1.47). Catalysed by 8-amino-7-oxononanoate synthase: EGO55_16565.
3. 8-Amino-7-oxononanoate => 7,8-Diaminononanoate. S-Adenosyl-L-methionine + 8-Amino-7-oxononanoate <=> S-Adenosyl-4-methylthio-2-oxobutanoate + 7,8-Diaminononanoate (R03231, EC 2.6.1.62). Catalysed by adenosylmethionine---8-amino-7-oxononanoate aminotransferase: EGO55_16575.
4. 7,8-Diaminononanoate => Dethiobiotin. ATP + 7,8-Diaminononanoate + CO2 <=> ADP + Orthophosphate + Dethiobiotin (R03182, EC 6.3.3.3). Catalysed by dethiobiotin synthetase: bioD (EGO55_16570).
5. Dethiobiotin => Biotin. Dethiobiotin + Sulfur donor + 2 S-Adenosyl-L-methionine + 2 e- + 2 H+ <=> Biotin + 2 L-Methionine + 2 5'-Deoxyadenosine (R01078, EC 2.8.1.6). Catalysed by biotin synthase: bioB (EGO55_02000).

## Molybdenum cofactor biosynthesis, GTP => molybdenum cofactor (module M00880, complete in this genome)
1. GTP => (8S)-3',8-Cyclo-7,8-dihydroguanosine 5'-triphosphate. GTP + S-Adenosyl-L-methionine + Reduced acceptor <=> (8S)-3',8-Cyclo-7,8-dihydroguanosine 5'-triphosphate + 5'-Deoxyadenosine + L-Methionine + Acceptor (R09394, EC 4.1.99.22). Catalysed by GTP 3',8-cyclase: moaA (EGO55_14990).
2. (8S)-3',8-Cyclo-7,8-dihydroguanosine 5'-triphosphate => Precursor Z. (8S)-3',8-Cyclo-7,8-dihydroguanosine 5'-triphosphate + H2O <=> Precursor Z + Diphosphate (R11372, EC 4.6.1.17). Catalysed by cyclic pyranopterin monophosphate synthase: moaC (EGO55_19995).
3. Precursor Z => Molybdopterin. Precursor Z + 2 Thiocarboxy-[sulfur-carrier protein] <=> Molybdopterin + 2 Sulfur-carrier protein (R09395, EC 2.8.1.12). Catalysed by molybdopterin synthase catalytic subunit: EGO55_15000.
4. Molybdopterin => Adenylated molybdopterin. ATP + Molybdopterin <=> Diphosphate + Adenylated molybdopterin (R09726, EC 2.7.7.75). Catalysed by molybdopterin adenylyltransferase: moaB (EGO55_20360).
5. Adenylated molybdopterin => Molybdoenzyme molybdenum cofactor. Adenylated molybdopterin + Molybdate <=> Molybdoenzyme molybdenum cofactor + AMP + H2O (R09735, EC 2.10.1.1). Catalysed by molybdopterin molybdotransferase: EGO55_20000.

## Adenine ribonucleotide biosynthesis, IMP => ADP,ATP (module M00049, complete in this genome)
1. IMP => N6-(1,2-Dicarboxyethyl)-AMP. GTP + IMP + L-Aspartate <=> GDP + Orthophosphate + N6-(1,2-Dicarboxyethyl)-AMP (R01135, EC 6.3.4.4). Catalysed by adenylosuccinate synthase: EGO55_14770.
2. N6-(1,2-Dicarboxyethyl)-AMP => AMP. N6-(1,2-Dicarboxyethyl)-AMP <=> Fumarate + AMP (R01083, EC 4.3.2.2). Catalysed by adenylosuccinate lyase: EGO55_01515.
3. AMP => ADP. ATP + AMP <=> 2 ADP (R00127, EC 2.7.4.3). Catalysed by adenylate kinase: EGO55_01035.
4. ADP => ATP. ATP + NDP <=> ADP + Nucleoside triphosphate (R00331, EC 2.7.4.6). Catalysed by nucleoside-diphosphate kinase: EGO55_16480.

## Lipoic acid biosynthesis, plants and bacteria, octanoyl-ACP => dihydrolipoyl-E2/H (module M00881, complete in this genome)
1. Octanoyl-[acp] => [Lipoyl-carrier protein E2]-N6-octanoyl-L-lysine. Octanoyl-[acp] + Lipoyl-carrier protein E2 <=> [Lipoyl-carrier protein E2]-N6-octanoyl-L-lysine + Acyl-carrier protein (R12427, EC 2.3.1.181). Catalysed by lipoyl(octanoyl) transferase: lipB (EGO55_12475).
2. [Lipoyl-carrier protein E2]-N6-octanoyl-L-lysine => Enzyme N6-(dihydrolipoyl)lysine. [Lipoyl-carrier protein E2]-N6-octanoyl-L-lysine + [Fe-S] cluster scaffold protein carrying a [4Fe-4S]2+ cluster + 2 S-Adenosyl-L-methionine + 2 Reduced [2Fe-2S] ferredoxin + 8 H+ <=> Enzyme N6-(dihydrolipoyl)lysine + [Fe-S] cluster scaffold protein + 2 Hydrogen sulfide + 4 Fe2+ + 2 L-Methionine + 2 5'-Deoxyadenosine + 2 Oxidized [2Fe-2S] ferredoxin (R12423, EC 2.8.1.8). Catalysed by lipoyl synthase: lipA (EGO55_19685).
3. From the substrate of step 1: Octanoyl-[acp] => [Glycine cleavage system H]-N6-octanoyl-L-lysine. Octanoyl-[acp] + Glycine cleavage system H <=> [Glycine cleavage system H]-N6-octanoyl-L-lysine + Acyl-carrier protein (R12428, EC 2.3.1.181). Catalysed by lipoyl(octanoyl) transferase: lipB.
4. [Glycine cleavage system H]-N6-octanoyl-L-lysine => Dihydrolipoylprotein. [Glycine cleavage system H]-N6-octanoyl-L-lysine + [Fe-S] cluster scaffold protein carrying a [4Fe-4S]2+ cluster + 2 S-Adenosyl-L-methionine + 2 Reduced [2Fe-2S] ferredoxin + 8 H+ <=> Dihydrolipoylprotein + [Fe-S] cluster scaffold protein + 2 Hydrogen sulfide + 4 Fe2+ + 2 L-Methionine + 2 5'-Deoxyadenosine + 2 Oxidized [2Fe-2S] ferredoxin (R12424, EC 2.8.1.8). Catalysed by lipoyl synthase: lipA.

## Glutathione biosynthesis, glutamate => glutathione (module M00118, complete in this genome)
1. L-Glutamate => gamma-L-Glutamyl-L-cysteine. ATP + L-Glutamate + L-Cysteine <=> ADP + Orthophosphate + gamma-L-Glutamyl-L-cysteine (R00894, EC 6.3.2.2). Catalysed by glutamate---cysteine ligase: EGO55_15105.
2. gamma-L-Glutamyl-L-cysteine => Glutathione. ATP + gamma-L-Glutamyl-L-cysteine + Glycine <=> ADP + Orthophosphate + Glutathione (R00497, EC 6.3.2.3). Catalysed by glutathione synthase: EGO55_19280.

## Cobalamin biosynthesis, anaerobic, uroporphyrinogen III => sirohydrochlorin => cobyrinate a,c-diamide (module M00924, partly present)
1. Uroporphyrinogen III => Precorrin 2. Reaction R03194 (EGO55_14875, cobA), as in step 1 of module M00925.
2. Precorrin 2 => Sirohydrochlorin. Precorrin 2 + NAD+ <=> Sirohydrochlorin + NADH + H+ (R03947, EC 1.3.1.76). Catalysed by uroporphyrin-III C-methyltransferase / precorrin-2 dehydrogenase / sirohydrochlorin ferrochelatase: EGO55_14875.
3. Sirohydrochlorin => Cobalt-sirohydrochlorin. Reaction R05807. No gene is listed for this step.
4. Cobalt-sirohydrochlorin => Cobalt-factor III. Cobalt-sirohydrochlorin + S-Adenosyl-L-methionine <=> Cobalt-factor III + S-Adenosyl-L-homocysteine (R05808, EC 2.1.1.151). Catalysed by precorrin-2/cobalt-factor-2 C20-methyltransferase: cobI.
5. Cobalt-factor III => Cobalt-precorrin 4. S-Adenosyl-L-methionine + Cobalt-factor III + Reduced acceptor <=> S-Adenosyl-L-homocysteine + Cobalt-precorrin 4 + Acceptor (R11580, EC 2.1.1.272). Catalysed by precorrin-3B C17-methyltransferase / cobalt-factor III methyltransferase: cobJ.
6. Cobalt-precorrin 4 => Cobalt-precorrin 5A. Cobalt-precorrin 4 + S-Adenosyl-L-methionine <=> Cobalt-precorrin 5A + S-Adenosyl-L-homocysteine (R05810, EC 2.1.1.271). Catalysed by precorrin-4/cobalt-precorrin-4 C11-methyltransferase: cobM.
7. Cobalt-precorrin 5A => Cobalt-precorrin 5B. Cobalt-precorrin 5A + H2O <=> Cobalt-precorrin 5B + Acetaldehyde (R07772, EC 3.7.1.12). Catalysed by cobalt-precorrin 5A hydrolase: EGO55_18830.
8. Cobalt-precorrin 5B => Cobalt-precorrin 6. Reaction R07773. No gene is listed for this step.
9. Cobalt-precorrin 6 => Cobalt-dihydro-precorrin 6. Cobalt-precorrin 6 + NADH + H+ <=> Cobalt-dihydro-precorrin 6 + NAD+ (R05812, EC 1.3.1.106). Catalysed by precorrin-6A/cobalt-precorrin-6A reductase: EGO55_18820.
10. Cobalt-dihydro-precorrin 6 => Cobalt-precorrin 7. Cobalt-dihydro-precorrin 6 + S-Adenosyl-L-methionine <=> Cobalt-precorrin 7 + S-Adenosyl-L-homocysteine + CO2 (R07774, EC 2.1.1.196). Catalysed by precorrin-6B C5,15-methyltransferase / cobalt-precorrin-6B C5,C15-methyltransferase: EGO55_18825.
11. Cobalt-precorrin 7 => Cobalt-precorrin 8. Cobalt-precorrin 7 + S-Adenosyl-L-methionine <=> Cobalt-precorrin 8 + S-Adenosyl-L-homocysteine (R07775, EC 2.1.1.289). Catalysed by precorrin-6B C5,15-methyltransferase / cobalt-precorrin-6B C5,C15-methyltransferase: EGO55_18825.
12. Cobalt-precorrin 8 <=> Cobyrinate (R05814, EC 5.4.99.60). Catalysed by precorrin-8X/cobalt-precorrin-8 methylmutase: EGO55_18805.
13. Cobyrinate => Cob(II)yrinate a,c diamide. Cobyrinate + 2 L-Glutamine + 2 ATP + 2 H2O <=> Cob(II)yrinate a,c diamide + 2 L-Glutamate + 2 ADP + 2 Orthophosphate (R05815, EC 6.3.5.11). Catalysed by cobyrinic acid a,c-diamide synthase: EGO55_18840.

## Heme biosynthesis, plants and bacteria, glutamate => heme (module M00121, partly present)
1. L-Glutamate => L-Glutamyl-tRNA(Glu). tRNA(Glu) + L-Glutamate + ATP <=> L-Glutamyl-tRNA(Glu) + Diphosphate + AMP (R05578, EC 6.1.1.17). Catalysed by glutamyl-tRNA synthetase: EGO55_15850, EGO55_20015.
2. L-Glutamyl-tRNA(Glu) => (S)-4-Amino-5-oxopentanoate. Reaction R04109. No gene is listed for this step.
3. (S)-4-Amino-5-oxopentanoate => 5-Aminolevulinate. Reaction R02272. No gene is listed for this step.
4. 5-Aminolevulinate => Porphobilinogen. 2 5-Aminolevulinate <=> Porphobilinogen + 2 H2O (R00036, EC 4.2.1.24). Catalysed by porphobilinogen synthase: hemB (EGO55_08460).
5. Porphobilinogen => Hydroxymethylbilane. 4 Porphobilinogen + H2O <=> Hydroxymethylbilane + 4 Ammonia (R00084, EC 2.5.1.61). Catalysed by hydroxymethylbilane synthase: EGO55_14675.
6. Hydroxymethylbilane => Uroporphyrinogen III. Hydroxymethylbilane <=> Uroporphyrinogen III + H2O (R03165, EC 4.2.1.75). Catalysed by uroporphyrinogen-III synthase: EGO55_14680.
7. Uroporphyrinogen III => Coproporphyrinogen III. Uroporphyrinogen III <=> Coproporphyrinogen III + 4 CO2 (R03197, EC 4.1.1.37). Catalysed by uroporphyrinogen decarboxylase: EGO55_08565.
8. Coproporphyrinogen III => Protoporphyrinogen IX. Coproporphyrinogen III + Oxygen <=> Protoporphyrinogen IX + 2 CO2 + 2 H2O (R03220, EC 1.3.3.3). Catalysed by coproporphyrinogen III oxidase: EGO55_07080. Alternatively: Coproporphyrinogen III + 2 S-Adenosyl-L-methionine <=> Protoporphyrinogen IX + 2 CO2 + 2 L-Methionine + 2 5'-Deoxyadenosine (R06895, EC 1.3.98.3). Catalysed by oxygen-independent coproporphyrinogen III oxidase: hemN (EGO55_16390).
9. Protoporphyrinogen IX => Protoporphyrin. Protoporphyrinogen IX + 3 Acceptor <=> Protoporphyrin + 3 Reduced acceptor (R12605, EC 1.3.99.-). Catalysed by protoporphyrinogen IX oxidase: EGO55_08560, EGO55_14210.
10. Protoporphyrin => Heme. Protoporphyrin + Fe2+ <=> Heme + 2 H+ (R00310, EC 4.98.1.1). Catalysed by protoporphyrin/coproporphyrin ferrochelatase: EGO55_10855.

## Pimeloyl-ACP biosynthesis, BioC-BioH pathway, malonyl-ACP => pimeloyl-ACP (module M00572, partly present)
1. Malonyl-[acyl-carrier protein] => Malonyl-[acp] methyl ester. Reaction R09543. No gene is listed for this step.
2. Malonyl-[acp] methyl ester => 3-Ketoglutaryl-[acp] methyl ester. Malonyl-[acp] methyl ester + Malonyl-[acyl-carrier protein] <=> 3-Ketoglutaryl-[acp] methyl ester + CO2 + Acyl-carrier protein (R10115, EC 2.3.1.179). Catalysed by 3-oxoacyl-[acyl-carrier-protein] synthase II: fabF (EGO55_15700).
3. 3-Ketoglutaryl-[acp] methyl ester => 3-Hydroxyglutaryl-[acp] methyl ester. 3-Ketoglutaryl-[acp] methyl ester + NADPH + H+ <=> 3-Hydroxyglutaryl-[acp] methyl ester + NADP+ (R10116, EC 1.1.1.100). Catalysed by 3-oxoacyl-[acyl-carrier protein] reductase: fabG (EGO55_01295), EGO55_04020, EGO55_06200, EGO55_14615, EGO55_15665.
4. 3-Hydroxyglutaryl-[acp] methyl ester => Enoylglutaryl-[acp] methyl ester. 3-Hydroxyglutaryl-[acp] methyl ester <=> Enoylglutaryl-[acp] methyl ester + H2O (R10117, EC 4.2.1.59). Catalysed by 3-hydroxyacyl-[acyl-carrier-protein] dehydratase: fabZ (EGO55_15465).
5. Enoylglutaryl-[acp] methyl ester => Glutaryl-[acp] methyl ester. Enoylglutaryl-[acp] methyl ester + NADPH + H+ <=> Glutaryl-[acp] methyl ester + NADP+ (R10118, EC 1.3.1.10). Catalysed by enoyl-[acyl-carrier protein] reductase I: fabI (EGO55_08325), fabI (EGO55_18515).
6. Glutaryl-[acp] methyl ester => 3-Ketopimeloyl-[acp] methyl ester. Glutaryl-[acp] methyl ester + Malonyl-[acyl-carrier protein] <=> 3-Ketopimeloyl-[acp] methyl ester + CO2 + Acyl-carrier protein (R10119, EC 2.3.1.179). Catalysed by 3-oxoacyl-[acyl-carrier-protein] synthase II: fabF.
7. 3-Ketopimeloyl-[acp] methyl ester => 3-Hydroxypimeloyl-[acp] methyl ester. 3-Ketopimeloyl-[acp] methyl ester + NADPH + H+ <=> 3-Hydroxypimeloyl-[acp] methyl ester + NADP+ (R10120, EC 1.1.1.100). Catalysed by 3-oxoacyl-[acyl-carrier protein] reductase: fabG, EGO55_04020, EGO55_06200, EGO55_14615, EGO55_15665.
8. 3-Hydroxypimeloyl-[acp] methyl ester => Enoylpimeloyl-[acp] methyl ester. 3-Hydroxypimeloyl-[acp] methyl ester <=> Enoylpimeloyl-[acp] methyl ester + H2O (R10121, EC 4.2.1.59). Catalysed by 3-hydroxyacyl-[acyl-carrier-protein] dehydratase: fabZ.
9. Enoylpimeloyl-[acp] methyl ester => Pimeloyl-[acyl-carrier protein] methyl ester. Enoylpimeloyl-[acp] methyl ester + NADPH + H+ <=> Pimeloyl-[acyl-carrier protein] methyl ester + NADP+ (R10122, EC 1.3.1.10). Catalysed by enoyl-[acyl-carrier protein] reductase I: fabI.
10. Pimeloyl-[acyl-carrier protein] methyl ester => Pimeloyl-[acyl-carrier protein]. Reaction R09725. No gene is listed for this step.
